# Fatty acid biosynthesis - Lactobacillus delbrueckii subsp. bulgaricus ATCC 11842
KEGG pathway ldb00061
Organism: Lactobacillus delbrueckii subsp. bulgaricus ATCC 11842 (Prokaryotes > Bacteria > Bacilli > Lactobacillus)
Genes are placed on KEGG's reference pathway by orthology. The organism may not use every step.
Class: Metabolism > Lipid metabolism

Fatty acid biosynthesis, elongation (module M00083, complete in this genome)
1. Acetyl-[acyl-carrier protein] + Malonyl-[acyl-carrier protein] => Acetoacetyl-[acp]. Acetyl-[acyl-carrier protein] + Malonyl-[acyl-carrier protein] <=> Acetoacetyl-[acp] + CO2 + Acyl-carrier protein (R04355, EC 2.3.1.179). Catalysed by 3-oxoacyl-[acyl-carrier-protein] synthase II: fabF (Ldb0904).
2. Acetoacetyl-[acp] <=> (3R)-3-Hydroxybutanoyl-[acyl-carrier protein]. (3R)-3-Hydroxybutanoyl-[acyl-carrier protein] + NADP+ <=> Acetoacetyl-[acp] + NADPH + H+ (R04533, EC 1.1.1.100). Catalysed by 3-oxoacyl-[acyl-carrier protein] reductase: Ldb0596, fabG (Ldb0903).
3. (3R)-3-Hydroxybutanoyl-[acyl-carrier protein] <=> But-2-enoyl-[acyl-carrier protein]. (3R)-3-Hydroxybutanoyl-[acyl-carrier protein] <=> But-2-enoyl-[acyl-carrier protein] + H2O (R04428, EC 4.2.1.59). Catalysed by 3-hydroxyacyl-[acyl-carrier-protein] dehydratase: fabZ2 (Ldb1733), fabZ1 (Ldb0906).
4. But-2-enoyl-[acyl-carrier protein] <=> Butyryl-[acp]. Butyryl-[acp] + NAD+ <=> But-2-enoyl-[acyl-carrier protein] + NADH + H+ (R04429, EC 1.3.1.9). Catalysed by enoyl-[acyl-carrier protein] reductase I: fabI (Ldb0910). Alternatively: Butyryl-[acp] + NADP+ <=> But-2-enoyl-[acyl-carrier protein] + NADPH + H+ (R04430, EC 1.3.1.10). Catalysed by enoyl-[acyl-carrier protein] reductase I: fabI.
5. Butyryl-[acp] + Malonyl-[acyl-carrier protein] => 3-Oxohexanoyl-[acp]. Butyryl-[acp] + Malonyl-[acyl-carrier protein] <=> 3-Oxohexanoyl-[acp] + CO2 + Acyl-carrier protein (R04952, EC 2.3.1.179). Catalysed by 3-oxoacyl-[acyl-carrier-protein] synthase II: fabF.
6. 3-Oxohexanoyl-[acp] <=> (3R)-3-Hydroxyhexanoyl-[acyl-carrier protein]. (3R)-3-Hydroxyhexanoyl-[acyl-carrier protein] + NADP+ <=> 3-Oxohexanoyl-[acp] + NADPH + H+ (R04953, EC 1.1.1.100). Catalysed by 3-oxoacyl-[acyl-carrier protein] reductase: Ldb0596, fabG.
7. (3R)-3-Hydroxyhexanoyl-[acyl-carrier protein] <=> trans-Hex-2-enoyl-[acp]. (3R)-3-Hydroxyhexanoyl-[acyl-carrier protein] <=> trans-Hex-2-enoyl-[acp] + H2O (R04954, EC 4.2.1.59). Catalysed by 3-hydroxyacyl-[acyl-carrier-protein] dehydratase: fabZ2, fabZ1.
8. trans-Hex-2-enoyl-[acp] <=> Hexanoyl-[acp]. Hexanoyl-[acp] + NAD+ <=> trans-Hex-2-enoyl-[acp] + NADH + H+ (R04955, EC 1.3.1.9). Catalysed by enoyl-[acyl-carrier protein] reductase I: fabI. Alternatively: Hexanoyl-[acp] + NADP+ <=> trans-Hex-2-enoyl-[acp] + NADPH + H+ (R04956, EC 1.3.1.10). Catalysed by enoyl-[acyl-carrier protein] reductase I: fabI.
9. Hexanoyl-[acp] + Malonyl-[acyl-carrier protein] => 3-Oxooctanoyl-[acp]. Hexanoyl-[acp] + Malonyl-[acyl-carrier protein] <=> 3-Oxooctanoyl-[acp] + CO2 + Acyl-carrier protein (R04957, EC 2.3.1.179). Catalysed by 3-oxoacyl-[acyl-carrier-protein] synthase II: fabF.
10. 3-Oxooctanoyl-[acp] <=> (3R)-3-Hydroxyoctanoyl-[acyl-carrier protein]. (3R)-3-Hydroxyoctanoyl-[acyl-carrier protein] + NADP+ <=> 3-Oxooctanoyl-[acp] + NADPH + H+ (R04536, EC 1.1.1.100). Catalysed by 3-oxoacyl-[acyl-carrier protein] reductase: Ldb0596, fabG.
11. (3R)-3-Hydroxyoctanoyl-[acyl-carrier protein] <=> trans-Oct-2-enoyl-[acp]. (3R)-3-Hydroxyoctanoyl-[acyl-carrier protein] <=> trans-Oct-2-enoyl-[acp] + H2O (R04537, EC 4.2.1.59). Catalysed by 3-hydroxyacyl-[acyl-carrier-protein] dehydratase: fabZ2, fabZ1.
12. trans-Oct-2-enoyl-[acp] <=> Octanoyl-[acp]. Octanoyl-[acp] + NAD+ <=> trans-Oct-2-enoyl-[acp] + NADH + H+ (R04958, EC 1.3.1.9). Catalysed by enoyl-[acyl-carrier protein] reductase I: fabI. Alternatively: Octanoyl-[acp] + NADP+ <=> trans-Oct-2-enoyl-[acp] + NADPH + H+ (R04959, EC 1.3.1.10). Catalysed by enoyl-[acyl-carrier protein] reductase I: fabI.
13. Octanoyl-[acp] + Malonyl-[acyl-carrier protein] => 3-Oxodecanoyl-[acp]. Octanoyl-[acp] + Malonyl-[acyl-carrier protein] <=> 3-Oxodecanoyl-[acp] + CO2 + Acyl-carrier protein (R04960, EC 2.3.1.179). Catalysed by 3-oxoacyl-[acyl-carrier-protein] synthase II: fabF.
14. 3-Oxodecanoyl-[acp] <=> (3R)-3-Hydroxydecanoyl-[acyl-carrier protein]. (3R)-3-Hydroxydecanoyl-[acyl-carrier protein] + NADP+ <=> 3-Oxodecanoyl-[acp] + NADPH (R04534, EC 1.1.1.100). Catalysed by 3-oxoacyl-[acyl-carrier protein] reductase: Ldb0596, fabG.
15. (3R)-3-Hydroxydecanoyl-[acyl-carrier protein] <=> trans-Dec-2-enoyl-[acp]. (3R)-3-Hydroxydecanoyl-[acyl-carrier protein] <=> trans-Dec-2-enoyl-[acp] + H2O (R04535, EC 4.2.1.59). Catalysed by 3-hydroxyacyl-[acyl-carrier-protein] dehydratase: fabZ2, fabZ1.
16. trans-Dec-2-enoyl-[acp] <=> Decanoyl-[acp]. Decanoyl-[acp] + NAD+ <=> trans-Dec-2-enoyl-[acp] + NADH + H+ (R04961, EC 1.3.1.9). Catalysed by enoyl-[acyl-carrier protein] reductase I: fabI. Alternatively: Decanoyl-[acp] + NADP+ <=> trans-Dec-2-enoyl-[acp] + NADPH + H+ (R04962, EC 1.3.1.10). Catalysed by enoyl-[acyl-carrier protein] reductase I: fabI.
17. Decanoyl-[acp] + Malonyl-[acyl-carrier protein] => 3-Oxododecanoyl-[acp]. Decanoyl-[acp] + Malonyl-[acyl-carrier protein] <=> 3-Oxododecanoyl-[acp] + CO2 + Acyl-carrier protein (R04963, EC 2.3.1.179). Catalysed by 3-oxoacyl-[acyl-carrier-protein] synthase II: fabF.
18. 3-Oxododecanoyl-[acp] <=> (3R)-3-Hydroxydodecanoyl-[acyl-carrier protein]. (3R)-3-Hydroxydodecanoyl-[acyl-carrier protein] + NADP+ <=> 3-Oxododecanoyl-[acp] + NADPH + H+ (R04964, EC 1.1.1.100). Catalysed by 3-oxoacyl-[acyl-carrier protein] reductase: Ldb0596, fabG.
19. (3R)-3-Hydroxydodecanoyl-[acyl-carrier protein] <=> trans-Dodec-2-enoyl-[acp]. (3R)-3-Hydroxydodecanoyl-[acyl-carrier protein] <=> trans-Dodec-2-enoyl-[acp] + H2O (R04965, EC 4.2.1.59). Catalysed by 3-hydroxyacyl-[acyl-carrier-protein] dehydratase: fabZ2, fabZ1.
20. trans-Dodec-2-enoyl-[acp] <=> Dodecanoyl-[acyl-carrier protein]. Dodecanoyl-[acyl-carrier protein] + NAD+ <=> trans-Dodec-2-enoyl-[acp] + NADH + H+ (R04724, EC 1.3.1.9). Catalysed by enoyl-[acyl-carrier protein] reductase I: fabI. Alternatively: Dodecanoyl-[acyl-carrier protein] + NADP+ <=> trans-Dodec-2-enoyl-[acp] + NADPH + H+ (R04725, EC 1.3.1.10). Catalysed by enoyl-[acyl-carrier protein] reductase I: fabI.
21. Dodecanoyl-[acyl-carrier protein] + Malonyl-[acyl-carrier protein] => 3-Oxotetradecanoyl-[acp]. Dodecanoyl-[acyl-carrier protein] + Malonyl-[acyl-carrier protein] <=> 3-Oxotetradecanoyl-[acp] + CO2 + Acyl-carrier protein (R04726, EC 2.3.1.179). Catalysed by 3-oxoacyl-[acyl-carrier-protein] synthase II: fabF.
22. 3-Oxotetradecanoyl-[acp] <=> (3R)-3-Hydroxytetradecanoyl-[acyl-carrier protein]. (3R)-3-Hydroxytetradecanoyl-[acyl-carrier protein] + NADP+ <=> 3-Oxotetradecanoyl-[acp] + NADPH + H+ (R04566, EC 1.1.1.100). Catalysed by 3-oxoacyl-[acyl-carrier protein] reductase: Ldb0596, fabG.
23. (3R)-3-Hydroxytetradecanoyl-[acyl-carrier protein] <=> trans-Tetradec-2-enoyl-[acp]. (3R)-3-Hydroxytetradecanoyl-[acyl-carrier protein] <=> trans-Tetradec-2-enoyl-[acp] + H2O (R04568, EC 4.2.1.59). Catalysed by 3-hydroxyacyl-[acyl-carrier-protein] dehydratase: fabZ2, fabZ1.
24. trans-Tetradec-2-enoyl-[acp] <=> Tetradecanoyl-[acp]. Tetradecanoyl-[acp] + NAD+ <=> trans-Tetradec-2-enoyl-[acp] + NADH + H+ (R04966, EC 1.3.1.9). Catalysed by enoyl-[acyl-carrier protein] reductase I: fabI. Alternatively: Tetradecanoyl-[acp] + NADP+ <=> trans-Tetradec-2-enoyl-[acp] + NADPH + H+ (R04967, EC 1.3.1.10). Catalysed by enoyl-[acyl-carrier protein] reductase I: fabI.
25. Tetradecanoyl-[acp] + Malonyl-[acyl-carrier protein] => 3-Oxohexadecanoyl-[acp]. Tetradecanoyl-[acp] + Malonyl-[acyl-carrier protein] <=> 3-Oxohexadecanoyl-[acp] + CO2 + Acyl-carrier protein (R04968, EC 2.3.1.179). Catalysed by 3-oxoacyl-[acyl-carrier-protein] synthase II: fabF.
26. 3-Oxohexadecanoyl-[acp] <=> (3R)-3-Hydroxypalmitoyl-[acyl-carrier protein]. (3R)-3-Hydroxypalmitoyl-[acyl-carrier protein] + NADP+ <=> 3-Oxohexadecanoyl-[acp] + NADPH + H+ (R04543, EC 1.1.1.100). Catalysed by 3-oxoacyl-[acyl-carrier protein] reductase: Ldb0596, fabG.
27. (3R)-3-Hydroxypalmitoyl-[acyl-carrier protein] <=> trans-Hexadec-2-enoyl-[acp]. (3R)-3-Hydroxypalmitoyl-[acyl-carrier protein] <=> trans-Hexadec-2-enoyl-[acp] + H2O (R04544, EC 4.2.1.59). Catalysed by 3-hydroxyacyl-[acyl-carrier-protein] dehydratase: fabZ2, fabZ1.
28. trans-Hexadec-2-enoyl-[acp] <=> Hexadecanoyl-[acp]. Hexadecanoyl-[acp] + NAD+ <=> trans-Hexadec-2-enoyl-[acp] + NADH + H+ (R04969, EC 1.3.1.9). Catalysed by enoyl-[acyl-carrier protein] reductase I: fabI. Alternatively: Hexadecanoyl-[acp] + NADP+ <=> trans-Hexadec-2-enoyl-[acp] + NADPH + H+ (R04970, EC 1.3.1.10). Catalysed by enoyl-[acyl-carrier protein] reductase I: fabI.

Fatty acid biosynthesis, initiation (module M00082, complete in this genome)
1. Acetyl-CoA <=> Malonyl-CoA. ATP + Acetyl-CoA + HCO3- <=> ADP + Orthophosphate + Malonyl-CoA (R00742, EC 6.4.1.2). Catalysed by acetyl-CoA carboxylase, biotin carboxylase subunit: accC (Ldb0907); acetyl-CoA carboxylase carboxyl transferase subunit alpha: accA (Ldb0909); acetyl-CoA carboxylase carboxyl transferase subunit beta: accD (Ldb0908); acetyl-CoA carboxylase biotin carboxyl carrier protein: accB (Ldb0905).
2. Malonyl-CoA => Malonyl-[acyl-carrier protein]. Malonyl-CoA + Acyl-carrier protein <=> CoA + Malonyl-[acyl-carrier protein] (R01626, EC 2.3.1.39). Catalysed by [acyl-carrier-protein] S-malonyltransferase: fabD (Ldb0902).
3. From the substrate of step 1: Acetyl-CoA => Acetyl-[acyl-carrier protein]. Reaction R01624. No gene is listed for this step.
4. Acetyl-[acyl-carrier protein] + Malonyl-[acyl-carrier protein] => Acetoacetyl-[acp]. Reaction R04355 (fabF), as in step 1 of module M00083.
- Alternative to steps 3-4: Acetyl-CoA + Malonyl-[acyl-carrier protein] => Acetoacetyl-[acp]. Acetyl-CoA + Malonyl-[acyl-carrier protein] <=> Acetoacetyl-[acp] + CoA + CO2 (R10707, EC 2.3.1.180). Catalysed by 3-oxoacyl-[acyl-carrier-protein] synthase III: fabH (Ldb0900).

Further reactions
- Acyl-[acyl-carrier protein] + Malonyl-[acyl-carrier protein] => 3-Oxoacyl-[acyl-carrier protein]. Acyl-[acyl-carrier protein] + Malonyl-[acyl-carrier protein] <=> 3-Oxoacyl-[acyl-carrier protein] + CO2 + Acyl-carrier protein (R02768, EC 2.3.1.179). Catalysed by 3-oxoacyl-[acyl-carrier-protein] synthase II: fabF.
- 3-Oxoacyl-[acyl-carrier protein] <=> (3R)-3-Hydroxyacyl-[acyl-carrier protein]. (3R)-3-Hydroxyacyl-[acyl-carrier protein] + NADP+ <=> 3-Oxoacyl-[acyl-carrier protein] + NADPH + H+ (R02767, EC 1.1.1.100). Catalysed by 3-oxoacyl-[acyl-carrier protein] reductase: Ldb0596, fabG.
- (3R)-3-Hydroxyacyl-[acyl-carrier protein] <=> trans-2,3-Dehydroacyl-[acyl-carrier protein]. (3R)-3-Hydroxyacyl-[acyl-carrier protein] <=> trans-2,3-Dehydroacyl-[acyl-carrier protein] + H2O (R10208, EC 4.2.1.59). Catalysed by 3-hydroxyacyl-[acyl-carrier-protein] dehydratase: fabZ2, fabZ1.
- trans-2,3-Dehydroacyl-[acyl-carrier protein] <=> Acyl-[acyl-carrier protein]. Acyl-[acyl-carrier protein] + NAD+ <=> trans-2,3-Dehydroacyl-[acyl-carrier protein] + NADH + H+ (R01403, EC 1.3.1.9). Catalysed by enoyl-[acyl-carrier protein] reductase I: fabI.
- trans-2,3-Dehydroacyl-[acyl-carrier protein] <=> Acyl-[acyl-carrier protein]. Acyl-[acyl-carrier protein] + NADP+ <=> trans-2,3-Dehydroacyl-[acyl-carrier protein] + NADPH + H+ (R01404, EC 1.3.1.10). Catalysed by enoyl-[acyl-carrier protein] reductase I: fabI.
- Hexadecanoyl-[acp] + Malonyl-[acyl-carrier protein] => 3-Oxostearoyl-[acp]. Hexadecanoyl-[acp] + Malonyl-[acyl-carrier protein] <=> 3-Oxostearoyl-[acp] + Acyl-carrier protein + CO2 (R07762, EC 2.3.1.179). Catalysed by 3-oxoacyl-[acyl-carrier-protein] synthase II: fabF.
- 3-Oxostearoyl-[acp] <=> (3R)-3-Hydroxyoctadecanoyl-[acyl-carrier protein]. 3-Oxostearoyl-[acp] + NADPH + H+ <=> (3R)-3-Hydroxyoctadecanoyl-[acyl-carrier protein] + NADP+ (R07763, EC 1.1.1.100). Catalysed by 3-oxoacyl-[acyl-carrier protein] reductase: Ldb0596, fabG.
- (3R)-3-Hydroxyoctadecanoyl-[acyl-carrier protein] <=> (2E)-Octadecenoyl-[acp]. (3R)-3-Hydroxyoctadecanoyl-[acyl-carrier protein] <=> (2E)-Octadecenoyl-[acp] + H2O (R07764, EC 2.3.1.-, 4.2.1.-). Catalysed by 3-hydroxyacyl-[acyl-carrier-protein] dehydratase: fabZ2, fabZ1.
- (2E)-Octadecenoyl-[acp] <=> Octadecanoyl-[acyl-carrier protein]. (2E)-Octadecenoyl-[acp] + NADH + H+ <=> Octadecanoyl-[acyl-carrier protein] + NAD+ (R07765, EC 1.3.1.9). Catalysed by enoyl-[acyl-carrier protein] reductase I: fabI.

Other genes on the map
- acpP1 (Ldb1387): Acyl carrier protein (ACP) [K02078]
- acpP2 (Ldb0901): Acyl carrier protein (ACP) [K02078]

Modules complete in this genome
- Fatty acid biosynthesis, initiation (M00082)
- Fatty acid biosynthesis, elongation (M00083)
